One subsystem of Lactobacillus kunkeei strain LAko (Tjmoutinho/Lactobacillus), a genome-scale metabolic model of Apilactobacillus kunkeei: 3 reactions and 2 genes.
The model file names no subsystems; reactions are grouped by the subsystem or pathway that their identifiers have in BiGG, VMH, KEGG or MetaCyc, so a group may be only a fragment of its pathway.

- NAD + BDOH <=> NADH + H+ + ACTN in the cytosol. (R,R)-Butane-2,3-diol:NAD+ oxidoreductase (EC 1.1.1.4), encoded by 148814_._8_._peg_._59.
- ACTN <=> (S)-Acetoin in the cytosol. (R)-Acetoin racemase (EC 5.1.2.4), encoded by 148814_._8_._peg_._705.
- NAD + ACTN <=> NADH + H+ + DTYL in the cytosol. Acetoin:NAD+ oxidoreductase (EC 1.1.1.-, 1.1.1.304, 1.1.1.5), encoded by 148814_._8_._peg_._59.

Genes: 148814_._8_._peg_._59, 148814_._8_._peg_._705

Subsystem: Butanoate metabolism